# Cardiolipin Biosynthesis CL(8:0/10:0/13:0/a-25:0) (SMP0304232)

Organism: Mus musculus
Category: Metabolite Pathway / Metabolic

## Description
Cardiolipin (CL) is an important component of the inner mitochondrial membrane where it constitutes about 20% of the total lipid composition. It is essential for the optimal function of numerous enzymes that are involved in mitochondrial energy metabolism (Wikipedia). Cardiolipin biosynthesis occurs mainly in the mitochondria, but there also exists an alternative synthesis route for CDP-diacylglycerol that takes place in the endoplasmic reticulum. This second route may supplement this pathway. All membrane-localized enzymes are coloured dark green in the image. First, dihydroxyacetone phosphate (or glycerone phosphate) from glycolysis is used by the cytosolic enzyme glycerol-3-phosphate dehydrogenase [NAD(+)] to synthesize sn-glycerol 3-phosphate. Second, the mitochondrial outer membrane enzyme glycerol-3-phosphate acyltransferase esterifies an acyl-group to the sn-1 position of sn-glycerol 3-phosphate to form 1-acyl-sn-glycerol 3-phosphate (lysophosphatidic acid or LPA). Third, the enzyme 1-acyl-sn-glycerol-3-phosphate acyltransferase converts LPA into phosphatidic acid (PA or 1,2-diacyl-sn-glycerol 3-phosphate) by esterifying an acyl-group to the sn-2 position of the glycerol backbone. PA is then transferred to the inner mitochondrial membrane to continue cardiolipin synthesis. Fourth, magnesium-dependent phosphatidate cytidylyltransferase catalyzes the conversion of PA into CDP-diacylglycerol. Fifth, CDP-diacylglycerol--glycerol-3-phosphate 3-phosphatidyltransferase synthesizes phosphatidylglycerophosphate (PGP). Sixth, phosphatidylglycerophosphatase and protein-tyrosine phosphatase dephosphorylates PGP to form phosphatidylglycerol (PG). Last, cardiolipin synthase catalyzes the synthesis of cardiolipin by transferring a phosphatidyl group from a second CDP-diacylglycerol to PG. It requires a divalent metal cation cofactor.

## References
PMID 3027100, PMID 3755721, PMID 3015943, PMID 1721057, PMID 16682971, PMID 16141072